One subsystem of output_orthofinder_from_LF82 (PaulineGHG/aucomana), a genome-scale metabolic model of an organism or community that the file does not name: 4 reactions and 6 genes.

1. lanine racemase, catabolic
   L-alanine <-> D-alanine  (cytosol)
   Genes: (ECIAI1_1207) or (ECIAI1_4284)

2. Aspartate aminotransferase
   L-aspartate + 2-oxoglutarate <-> oxaloacetate + L-glutamate  (cytosol)
   Genes: ECIAI1_0969

3. Malate dehydrogenase
   (S)-malate + NAD+ <-> oxaloacetate + NADH + H+  (cytosol)
   Genes: ECIAI1_3378

4. Pyruvate kinase II
   H+ + phosphoenolpyruvate + ADP -> pyruvate + ATP  (cytosol)
   Genes: (ECIAI1_1927) or (ECIAI1_1728)

Genes: ECIAI1_1207, ECIAI1_4284, ECIAI1_0969, ECIAI1_3378, ECIAI1_1927, ECIAI1_1728

Subsystem: anaerobic energy metabolism (invertebrates, cytosol)